Pantothenate and CoA biosynthesis - Halomonas sp. FeN2
KEGG pathway hafn00770
Organism: Halomonas sp. FeN2 (Prokaryotes > Bacteria > other Gammaproteobacteria > Halomonas)
Projected from a reference pathway through KEGG orthologs, so not all of it need apply to this organism.
Only part of this genome's gene assignments is listed here.
Class: Metabolism > Metabolism of cofactors and vitamins

Pantothenate biosynthesis, valine/L-aspartate => pantothenate (module M00119, complete in this genome)
1) L-Valine <=> 3-Methyl-2-oxobutanoic acid. L-Valine + 2-Oxoglutarate <=> 3-Methyl-2-oxobutanoic acid + L-Glutamate (R01214, EC 2.6.1.42). Catalysed by branched-chain amino acid aminotransferase: KF947_14505, KF947_15035.
2) 3-Methyl-2-oxobutanoic acid => 2-Dehydropantoate. 5,10-Methylenetetrahydrofolate + 3-Methyl-2-oxobutanoic acid + H2O <=> Tetrahydrofolate + 2-Dehydropantoate (R01226, EC 2.1.2.11). Catalysed by 3-methyl-2-oxobutanoate hydroxymethyltransferase: panB (KF947_13370).
3) 2-Dehydropantoate <=> (R)-Pantoate. (R)-Pantoate + NADP+ <=> 2-Dehydropantoate + NADPH + H+ (R02472, EC 1.1.1.169). Catalysed by 2-dehydropantoate 2-reductase: KF947_20650.
4) New starting compound: L-Aspartate => beta-Alanine. L-Aspartate <=> beta-Alanine + CO2 (R00489, EC 4.1.1.11). Catalysed by aspartate 1-decarboxylase: KF947_13360.
5) (R)-Pantoate + beta-Alanine => Pantothenate. ATP + (R)-Pantoate + beta-Alanine <=> AMP + Diphosphate + Pantothenate (R02473, EC 6.3.2.1). Catalysed by pantoate--beta-alanine ligase: panC (KF947_13365).

Coenzyme A biosynthesis, pantothenate => CoA (module M00120, complete in this genome)
1) Pantothenate => D-4'-Phosphopantothenate. ATP + Pantothenate <=> ADP + D-4'-Phosphopantothenate (R03018, EC 2.7.1.33). Catalysed by type III pantothenate kinase: KF947_12430.
2) D-4'-Phosphopantothenate => (R)-4'-Phosphopantothenoyl-L-cysteine. CTP + D-4'-Phosphopantothenate + L-Cysteine <=> CMP + Diphosphate + (R)-4'-Phosphopantothenoyl-L-cysteine (R04231, EC 6.3.2.5). Catalysed by phosphopantothenoylcysteine decarboxylase / phosphopantothenate---cysteine ligase: coaBC (KF947_14205).
3) (R)-4'-Phosphopantothenoyl-L-cysteine => Pantetheine 4'-phosphate. (R)-4'-Phosphopantothenoyl-L-cysteine <=> Pantetheine 4'-phosphate + CO2 (R03269, EC 4.1.1.36). Catalysed by phosphopantothenoylcysteine decarboxylase / phosphopantothenate---cysteine ligase: coaBC.
4) Pantetheine 4'-phosphate <=> Dephospho-CoA. ATP + Pantetheine 4'-phosphate <=> Diphosphate + Dephospho-CoA (R03035, EC 2.7.7.3). Catalysed by pantetheine-phosphate adenylyltransferase: coaD (KF947_06690).
5) Dephospho-CoA => CoA. ATP + Dephospho-CoA <=> ADP + CoA (R00130, EC 2.7.1.24). Catalysed by dephospho-CoA kinase: coaE (KF947_01510).

Pyrimidine degradation, uracil => beta-alanine, thymine => 3-aminoisobutanoate (module M00046, complete in this genome)
1) Uracil <=> 5,6-Dihydrouracil. 5,6-Dihydrouracil + NAD+ <=> Uracil + NADH + H+ (R00977, EC 1.3.1.1). Catalysed by dihydropyrimidine dehydrogenase (NAD+) subunit PreT: KF947_07950; dihydropyrimidine dehydrogenase (NAD+) subunit PreA: preA (KF947_07955).
2) 5,6-Dihydrouracil => 3-Ureidopropionate. 5,6-Dihydrouracil + H2O <=> 3-Ureidopropionate (R02269, EC 3.5.2.2). Catalysed by dihydropyrimidinase: hydA (KF947_07945).
3) 3-Ureidopropionate => beta-Alanine. 3-Ureidopropionate + H2O <=> beta-Alanine + CO2 + Ammonia (R00905, EC 3.5.1.6). Catalysed by beta-ureidopropionase: KF947_07940; beta-ureidopropionase / N-carbamoyl-L-amino-acid hydrolase: KF947_08110.
4) New starting compound: Thymine => (R)-5,6-Dihydrothymine. (R)-5,6-Dihydrothymine + NAD+ <=> Thymine + NADH + H+ (R11026, EC 1.3.1.1). Catalysed by dihydropyrimidine dehydrogenase (NAD+) subunit PreT: KF947_07950; dihydropyrimidine dehydrogenase (NAD+) subunit PreA: preA.
5) (R)-5,6-Dihydrothymine => (R)-3-Ureidoisobutyrate. (R)-5,6-Dihydrothymine + H2O <=> (R)-3-Ureidoisobutyrate (R03055, EC 3.5.2.2). Catalysed by dihydropyrimidinase: hydA.
6) (R)-3-Ureidoisobutyrate => (R)-3-Amino-2-methylpropanoate. (R)-3-Ureidoisobutyrate + H2O <=> (R)-3-Amino-2-methylpropanoate + CO2 + Ammonia (R04666, EC 3.5.1.6). Catalysed by beta-ureidopropionase: KF947_07940; beta-ureidopropionase / N-carbamoyl-L-amino-acid hydrolase: KF947_08110.

Further reactions
- 3-Aminopropanal => beta-Alanine. 3-Aminopropanal + NAD+ + H2O <=> beta-Alanine + NADH + H+ (R00904, EC 1.2.1.3). Catalysed by aldehyde dehydrogenase (NAD+): KF947_08405, KF947_11150.
- Pantetheine 4'-phosphate <=> Dephospho-CoA. Dephospho-CoA + H2O <=> Pantetheine 4'-phosphate + AMP (R03036, EC 3.6.1.9). Catalysed by nucleoside triphosphate diphosphatase: mazG (KF947_20515).
- CoA + Apo-[acyl-carrier protein] => Acyl-carrier protein + Adenosine 3',5'-bisphosphate. CoA + Apo-[acyl-carrier protein] <=> Adenosine 3',5'-bisphosphate + Acyl-carrier protein (R01625, EC 2.7.8.7, 2.7.8.-). Catalysed by holo-[acyl-carrier protein] synthase: KF947_20490; 4'-phosphopantetheinyl transferase: KF947_16340.
- Acyl-carrier protein => Pantetheine 4'-phosphate + Apo-[acyl-carrier protein]. Acyl-carrier protein + H2O <=> Pantetheine 4'-phosphate + Apo-[acyl-carrier protein] (R01623, EC 3.1.4.14). Catalysed by acyl carrier protein phosphodiesterase: KF947_03140.
- Pyruvate => (S)-2-Acetolactate. (S)-2-Acetolactate + CO2 <=> 2 Pyruvate (R00226, EC 2.2.1.6). Catalysed by acetolactate synthase I/II/III large subunit: KF947_06990, KF947_07610; acetolactate synthase I/III small subunit: ilvN (KF947_06985).
- (S)-2-Acetolactate => (R)-2,3-Dihydroxy-3-methylbutanoate. (R)-2,3-Dihydroxy-3-methylbutanoate + NADP+ <=> (S)-2-Acetolactate + NADPH + H+ (R04439, EC 1.1.1.86). Catalysed by ketol-acid reductoisomerase: ilvC (KF947_06135).
- (R)-2,3-Dihydroxy-3-methylbutanoate => 3-Methyl-2-oxobutanoic acid. (R)-2,3-Dihydroxy-3-methylbutanoate <=> 3-Methyl-2-oxobutanoic acid + H2O (R04441, EC 4.2.1.9). Catalysed by dihydroxy-acid dehydratase: ilvD (KF947_04000), ilvD (KF947_18880).
- Pantetheine => Pantetheine 4'-phosphate. ATP + Pantetheine <=> ADP + Pantetheine 4'-phosphate (R02971, EC 2.7.1.33). Catalysed by type III pantothenate kinase: KF947_12430.
- N-((R)-Pantothenoyl)-L-cysteine => (R)-4'-Phosphopantothenoyl-L-cysteine. ATP + N-((R)-Pantothenoyl)-L-cysteine <=> ADP + (R)-4'-Phosphopantothenoyl-L-cysteine (R04391, EC 2.7.1.33). Catalysed by type III pantothenate kinase: KF947_12430.

Modules complete in this genome
- Valine/isoleucine biosynthesis, pyruvate => valine / 2-oxobutanoate => isoleucine (M00019)
- Pyrimidine degradation, uracil => beta-alanine, thymine => 3-aminoisobutanoate (M00046)
- Pantothenate biosynthesis, valine/L-aspartate => pantothenate (M00119)
- Coenzyme A biosynthesis, pantothenate => CoA (M00120)
